pair10_40-400REF (csiro/PLUM): Bile acid synthesis
Organism: Pseudomonas aeruginosa PAO1
3 reactions.
The model file names no subsystems; reactions are grouped by the subsystem or pathway that their identifiers have in BiGG, VMH, KEGG or MetaCyc, so a group may be only a fragment of its pathway.

1. Palmitoyl Coenzyme A Hydrolase
   Choloyl-CoA(4-) + H2O → Cholate c + CoA + H+  (cytosol)

2. UDP-Glucuronosyltransferase (UGT) cytosolic (cholic acid)
   Cholate c + UDP-D-glucuronate → Cholic acid-24glucuronide, CA-24G + UDP  (cytosol)

3. UDP-Glucuronosyltransferase (UGT) cytosolic (chenodeoxycholic acid)
   Chenodeoxycholate + UDP-D-glucuronate → Chenodeoxycholic acid-3glucuronide, CDCA-3G + UDP  (cytosol)